Pathway: Taurine and hypotaurine metabolism - Kosakonia sp. SMBL-WEM22
KEGG pathway kob00430
Organism: Kosakonia sp. SMBL-WEM22 (Prokaryotes > Bacteria > Enterobacteria > Kosakonia)
Genes are placed on KEGG's reference pathway by orthology. The organism may not use every step.
Class: Metabolism > Metabolism of other amino acids

Phosphate acetyltransferase-acetate kinase pathway, acetyl-CoA => acetate (module M00579, complete in this genome)
1) Acetyl-CoA <=> Acetyl phosphate. Acetyl-CoA + Orthophosphate <=> CoA + Acetyl phosphate (R00230, EC 2.3.1.8). Catalysed by phosphate acetyltransferase: pta (HF650_16230).
2) Acetyl phosphate <=> Acetate. ATP + Acetate <=> ADP + Acetyl phosphate (R00315, EC 2.7.2.1). Catalysed by acetate kinase: ackA (HF650_16225).

Further reactions
- Taurine => 5-L-Glutamyl-taurine. (5-L-Glutamyl)-peptide + Taurine <=> Peptide + 5-L-Glutamyl-taurine (R01687, EC 2.3.2.2). Catalysed by gamma-glutamyltranspeptidase / glutathione hydrolase: HF650_05065, ggt (HF650_22195).

Modules complete in this genome
- Phosphate acetyltransferase-acetate kinase pathway, acetyl-CoA => acetate (M00579)
